filtered-Reactions.tbl (DriesClose/Validation-PaRMMoSaHN): (R)- and (S)-3-hydroxybutanoate biosynthesis (engineered)
Organism: an organism or community that the file does not name
30 reactions and 5 genes.

1. Acetyl-CoA:acetyl-CoA C-acetyltransferase, EC 2.3.1.16, 2.3.1.9
   2 Acetyl-CoA <-> CoA + Acetoacetyl-CoA  (cytosol)
   Genes: OCPOBL_18985
   KEGG R00238; MetaNetX MNXR95194

2. (S)-3-Hydroxybutanoyl-CoA:NAD+ oxidoreductase, EC 1.1.1.35
   NAD + (S)-3-Hydroxybutyryl-CoA <-> H+ + NADH + Acetoacetyl-CoA  (cytosol)
   Genes: OCPOBL_18975
   KEGG R01975; MetaNetX MNXR100541

3. (R)-3-Hydroxybutanoyl-CoA:NADP+ oxidoreductase, EC 1.1.1.36
   H+ + NADPH + Acetoacetyl-CoA -> NADP + (R)-3-Hydroxybutanoyl-CoA  (cytosol)
   Genes: OCPOBL_03325 or OCPOBL_21570 or OCPOBL_27160
   KEGG R01977; MetaNetX MNXR107256

4. (S)-3-Hydroxybutanoyl-CoA:NADP+ oxidoreductase, EC 1.1.1.157
   2 H+ + NADPH + Acetoacetyl-CoA -> NADP + 3-Hydroxybutanoyl-CoA  (cytosol)
   Genes: OCPOBL_03325 or OCPOBL_18975 or OCPOBL_21570 or OCPOBL_27160
   KEGG R05576; MetaNetX MNXR109694

5. 3_Hydroxybutyryl_CoA_reductase, EC 1.1.1.36
   NAD + M_3_Hydroxybutyryl_CoA <-> 2 H+ + NADH + Acetoacetyl-CoA  (cytosol)
   Genes: OCPOBL_03325 or OCPOBL_21570 or OCPOBL_27160

6. butanoyl-CoA:acetyl-CoA C-butanoyltransferase, EC 2.3.1.9, 2.3.1.16
   Acetyl-CoA + Butyryl-CoA <-> CoA + 3-Oxohexanoyl-CoA  (cytosol)
   Genes: OCPOBL_18985
   KEGG R01177; MetaNetX MNXR95196

7. (S)-Hydroxyhexanoyl-CoA:NAD+ oxidoreductase, EC 1.1.1.35
   NAD + (S)-Hydroxyhexanoyl-CoA <-> H+ + NADH + 3-Oxohexanoyl-CoA  (cytosol)
   Genes: OCPOBL_18975
   KEGG R04748; MetaNetX MNXR100543

8. (3R)-3-Hydroxyacyl-CoA:NADP+ oxidoreductase, EC 1.1.1.36
   H+ + NADPH + 3-Oxohexanoyl-CoA <-> NADP + (R)-Hydroxyhexanoyl-CoA  (cytosol)
   Genes: OCPOBL_03325 or OCPOBL_21570 or OCPOBL_27160

9. (S)-3-Hydroxyhexadecanoyl-CoA:NAD+ oxidoreductase, EC 1.1.1.35
   NAD + (S)-3-Hydroxyhexadecanoyl-CoA <-> H+ + NADH + 3-Oxopalmitoyl-CoA  (cytosol)
   Genes: OCPOBL_18975
   KEGG R04737; MetaNetX MNXR100548

10. (S)-3-Hydroxydodecanoyl-CoA:NAD+ oxidoreductase, EC 1.1.1.35
   NAD + (S)-3-Hydroxydodecanoyl-CoA <-> H+ + NADH + 3-Oxododecanoyl-CoA  (cytosol)
   Genes: OCPOBL_18975
   KEGG R04741; MetaNetX MNXR100546

11. (R)-Hydroxyacyl-CoA:NADP oxidoreductase, EC 1.1.1.36
   H+ + NADPH + 3-Oxododecanoyl-CoA <-> NADP + (R)-3-Hydroxydodecanoyl-CoA  (cytosol)
   Genes: OCPOBL_03325 or OCPOBL_21570 or OCPOBL_27160

12. (S)-Hydroxydecanoyl-CoA:NAD+ oxidoreductase, EC 1.1.1.35
   NAD + (S)-Hydroxydecanoyl-CoA <-> H+ + NADH + 3-Oxodecanoyl-CoA  (cytosol)
   Genes: OCPOBL_18975
   KEGG R04743; MetaNetX MNXR100545

13. (3R)-3-Hydroxyacyl-CoA:NADP+ oxidoreductase, EC 1.1.1.36
   H+ + NADPH + 3-Oxodecanoyl-CoA <-> NADP + (R)-Hydroxydecanoyl-CoA  (cytosol)
   Genes: OCPOBL_03325 or OCPOBL_21570 or OCPOBL_27160

14. (S)-Hydroxyoctanoyl-CoA:NAD+ oxidoreductase, EC 1.1.1.35
   NAD + (S)-Hydroxyoctanoyl-CoA <-> H+ + NADH + 3-Oxooctanoyl-CoA  (cytosol)
   Genes: OCPOBL_18975
   KEGG R04745; MetaNetX MNXR100544

15. (3R)-3-Hydroxyacyl-CoA:NADP+ oxidoreductase, EC 1.1.1.36
   H+ + NADPH + 3-Oxooctanoyl-CoA <-> NADP + (R)-Hydroxyoctanoyl-CoA  (cytosol)
   Genes: OCPOBL_03325 or OCPOBL_21570 or OCPOBL_27160

16. 3alpha,7alpha,24-trihydroxy-5beta-cholestanoyl-CoA:NAD+ oxidoreductase, EC 1.1.1.35
   NAD + 3alpha,7alpha,24-Trihydroxy-5beta-cholestanoyl-CoA <-> H+ + NADH + 3alpha,7alpha-Dihydroxy-5beta-24-oxocholestanoyl-CoA  (cytosol)
   Genes: OCPOBL_18975
   KEGG R04810; MetaNetX MNXR109134

17. 3alpha,7alpha,12alpha,24-tetrahydroxy-5beta-cholestanoyl-CoA:NAD+ oxidoreductase, EC 1.1.1.35
   NAD + 3alpha,7alpha,12alpha,24-Tetrahydroxy-5beta-cholestanoyl-CoA <-> H+ + NADH + 3alpha,7alpha,12alpha-Trihydroxy-5beta-24-oxocholestanoyl-CoA  (cytosol)
   Genes: OCPOBL_18975
   KEGG R04812; MetaNetX MNXR109136

18. 3alpha,7alpha,12alpha,24-tetrahydroxy-5beta-cholestanoyl-CoA:NAD+ oxidoreductase, EC 1.1.1.35
   NAD + (24R,25R)-3alpha,7alpha,12alpha,24-Tetrahydroxy-5beta-cholestan-26- oyl-CoA <-> H+ + NADH + 3alpha,7alpha,12alpha-Trihydroxy-5beta-24-oxocholestanoyl-CoA  (cytosol)
   Genes: OCPOBL_18975

19. (3S)-3-Hydroxyacyl-CoA:NAD+ oxidoreductase, EC 1.1.1.35
   NAD + (Hydroxymethylphenyl)succinyl-CoA <-> H+ + NADH + Benzoylsuccinyl-CoA  (cytosol)
   Genes: OCPOBL_18975
   KEGG R05575; MetaNetX MNXR109693

20. (S)-3-hydroxyacyl-CoA:NAD+ oxidoreductase, EC 1.1.1.35
   H+ + NADH + 3-Oxoadipyl-CoA -> NAD + (3S)-3-Hydroxyadipyl-CoA  (cytosol)
   Genes: OCPOBL_18975
   KEGG R06941; MetaNetX MNXR100555

21. (3S)-3-Hydroxyacyl-CoA:NAD+ oxidoreductase, EC 1.1.1.35
   NAD + (S)-3-Hydroxyacyl-CoA <-> H+ + NADH + 3-Oxoacyl-CoA  (cytosol)
   Genes: OCPOBL_18975
   KEGG R01778; MetaNetX MNXR100551

22. (3R)-3-Hydroxyacyl-CoA:NADP+ oxidoreductase, EC 1.1.1.36
   NADP + (R)-3-Hydroxyacyl-CoA <-> H+ + NADPH + 3-Oxoacyl-CoA  (cytosol)
   Genes: OCPOBL_03325 or OCPOBL_21570 or OCPOBL_27160
   KEGG R01779; MetaNetX MNXR107165

23. (S)-3-Hydroxytetradecanoyl-CoA:NAD+ oxidoreductase, EC 1.1.1.35
   H+ + NADH + 3-Oxotetradecanoyl-CoA -> NAD + (S)-3-Hydroxytetradecanoyl-CoA  (cytosol)
   Genes: OCPOBL_18975
   KEGG R04739; MetaNetX MNXR100547

24. rxn07680, EC 1.1.1.35
   NAD + 3-Hydroxy-OPC8-CoA <-> H+ + NADH + 3-Oxo-OPC8-CoA  (cytosol)
   Genes: OCPOBL_18975
   KEGG R07890; MetaNetX MNXR111473

25. rxn07684, EC 1.1.1.35
   NAD + 3-Hydroxy-OPC6-CoA <-> H+ + NADH + 3-Oxo-OPC6-CoA  (cytosol)
   Genes: OCPOBL_18975
   KEGG R07894; MetaNetX MNXR111477

26. rxn07688, EC 1.1.1.35
   NAD + 3-Hydroxy-OPC4-CoA <-> H+ + NADH + 3-Oxo-OPC4-CoA  (cytosol)
   Genes: OCPOBL_18975
   KEGG R07898; MetaNetX MNXR111481

27. 3-hydroxy-5-methylhex-4-enoyl-CoA:NAD+ oxidoreductase, EC 1.1.1.35
   NAD + 3-Hydroxy-5-methylhex-4-enoyl-CoA <-> H+ + NADH + 5-Methyl-3-oxo-4-hexenoyl-CoA  (cytosol)
   Genes: OCPOBL_18975
   KEGG R08094; MetaNetX MNXR111673

28. 3-hydroxyacyl-CoA dehydrogenase (3-oxooctadecanoyl-CoA), EC 1.1.1.35
   NAD + (S)-3-Hydroxyoctadecanoyl-CoA -> H+ + NADH + 3-Oxostearoyl-CoA  (cytosol)
   Genes: OCPOBL_18975

29. (3R)-3-Hydroxyacyl-CoA:NADP+ oxidoreductase, EC 1.1.1.36
   H+ + NADPH + 3-Oxotetradecanoyl-CoA <-> NADP + (R)-3-hydroxytetradecanoyl-coa  (cytosol)
   Genes: OCPOBL_03325 or OCPOBL_21570 or OCPOBL_27160

30. 3-Hydroxy-2-methylpropanoate:NAD+ oxidoreductase, EC 1.1.1.35
   NAD + (2R)-3-hydroxy-2-methylpropanoate <-> H+ + NADH + (2S)-2-methyl-3-oxopropanoate  (cytosol)
   Genes: OCPOBL_18975